Cardiolipin Biosynthesis CL(i-12:0/i-15:0/i-20:0/i-14:0) (SMP0052291, PW053199)

Organism: Homo sapiens
Category: Disease

Summary:
Cardiolipin (CL) is an important component of the inner mitochondrial membrane where it constitutes about 20% of the total lipid composition. It is essential for the optimal function of numerous enzymes that are involved in mitochondrial energy metabolism. (Wikipedia) Cardiolipin biosynthesis occurs mainly in the mitochondria, but there also exists an alternative synthesis route for CDP-diacylglycerol that takes place in the endoplasmic reticulum. This second route may supplement this pathway. All membrane-localized enzymes are coloured dark green in the image. First, dihydroxyacetone phosphate (or glycerone phosphate) from glycolysis is used by the cytosolic enzyme glycerol-3-phosphate dehydrogenase [NAD(+)] to synthesize sn-glycerol 3-phosphate. Second, the mitochondrial outer membrane enzyme glycerol-3-phosphate acyltransferase esterifies an acyl-group to the sn-1 position of sn-glycerol 3-phosphate to form 1-acyl-sn-glycerol 3-phosphate (lysophosphatidic acid or LPA). Third, the enzyme 1-acyl-sn-glycerol-3-phosphate acyltransferase converts LPA into phosphatidic acid (PA or 1,2-diacyl-sn-glycerol 3-phosphate) by esterifying an acyl-group to the sn-2 position of the glycerol backbone. PA is then transferred to the inner mitochondrial membrane to continue cardiolipin synthesis. Fourth, magnesium-dependent phosphatidate cytidylyltransferase catalyzes the conversion of PA into CDP-diacylglycerol. Fifth, CDP-diacylglycerol--glycerol-3-phosphate 3-phosphatidyltransferase synthesizes phosphatidylglycerophosphate (PGP). Sixth, phosphatidylglycerophosphatase and protein-tyrosine phosphatase dephosphorylates PGP to form phosphatidylglycerol (PG). Last, cardiolipin synthase catalyzes the synthesis of cardiolipin by transferring a phosphatidyl group from a second CDP-diacylglycerol to PG. It requires a divalent metal cation cofactor. Newly synthesized cardiolipins undergo remodeling, a process carried out by the enzyme tafazzin. A mutated tafazzin gene disrupts this post-synthetic remodeling and causes Barth syndrome (BTHS), an X-linked human disease (PMID: 16973164). BTHS patients seem to lack acyl specificity and consequently, many potential cardiolipin species can exist (PMID: 16226238).

Steps:
1. NADH + Dihydroxyacetone phosphate + Hydrogen Ion => NAD + Glycerol 3-phosphate; catalyst: Glycerol-3-phosphate dehydrogenase [NAD(+)], cytoplasmic (GPD1)
2. Isododecanoyl-CoA + Glycerol 3-phosphate => Coenzyme A + LPA(i-12:0/0:0); catalyst: Glycerol-3-phosphate acyltransferase 1, mitochondrial (GPAM)
3. LPA(i-12:0/0:0) + Isopentadecanoyl-CoA => Coenzyme A + PA(i-12:0/i-15:0); catalyst: 1-acyl-sn-glycerol-3-phosphate acyltransferase epsilon (AGPAT5)
4. Cytidine triphosphate + PA(i-12:0/i-15:0) => Pyrophosphate + CDP-DG(i-12:0/i-15:0); catalyst: Phosphatidate cytidylyltransferase 2 (CDS2); EC 2.7.7.41
5. Glycerol 3-phosphate + CDP-DG(i-12:0/i-15:0) => PGP(i-12:0/i-15:0) + Cytidine monophosphate; catalyst: CDP-diacylglycerol--glycerol-3-phosphate 3-phosphatidyltransferase, mitochondrial (PGS1); EC 2.7.8.5
6. PGP(i-12:0/i-15:0) + Water => PG(i-12:0/i-15:0) + Phosphate; catalyst: Phosphatidylglycerophosphatase and protein-tyrosine phosphatase 1 (PTPMT1)
7. PG(i-12:0/i-15:0) + CDP-DG(i-20:0/i-14:0) => Cytidine monophosphate + CL(i-12:0/i-15:0/i-20:0/i-14:0); catalyst: Cardiolipin synthase (CRLS1)

Linked pathways:
Glycolysis via Dihydroxyacetone phosphate

Proteins:
Phosphatidate cytidylyltransferase 2 (CDS2, O95674); Cardiolipin synthase (CRLS1, Q9UJA2); CDP-diacylglycerol--glycerol-3-phosphate 3-phosphatidyltransferase, mitochondrial (PGS1, Q32NB8); Glycerol-3-phosphate acyltransferase 1, mitochondrial (GPAM, Q9HCL2); Glycerol-3-phosphate dehydrogenase [NAD(+)], cytoplasmic (GPD1, P21695); Phosphatidylglycerophosphatase and protein-tyrosine phosphatase 1 (PTPMT1, Q8WUK0); 1-acyl-sn-glycerol-3-phosphate acyltransferase epsilon (AGPAT5, Q9NUQ2)

Metabolites:
CDP-DG(i-12:0/i-15:0); CDP-DG(i-20:0/i-14:0); CL(i-12:0/i-15:0/i-20:0/i-14:0); Coenzyme A; Cytidine monophosphate; Cytidine triphosphate; Dihydroxyacetone phosphate; Glycerol 3-phosphate; Hydrogen Ion; Isododecanoyl-CoA; Isopentadecanoyl-CoA; LPA(i-12:0/0:0); NAD; NADH; PA(i-12:0/i-15:0); PG(i-12:0/i-15:0); PGP(i-12:0/i-15:0); Phosphate; Pyrophosphate; Water

References:
PMID 16678169, PMID 21173190, PMID 22409430, PMID 18238778, PMID 16460752, PMID 24549054, PMID 7772607, PMID 14702039, PMID 17974005